Pathway: Metabolic pathways - Methanothrix soehngenii (part 1 of 4)
KEGG pathway mcj01100
Organism: Methanothrix soehngenii (Prokaryotes > Archaea > Methanobacteriota > Methanothrix)
Projected from a reference pathway through KEGG orthologs, so not all of it need apply to this organism.
Class: Pathway map

2-Oxocarboxylic acid chain extension, 2-oxoglutarate => 2-oxoadipate => 2-oxopimelate => 2-oxosuberate (module M00608, complete in this genome)
1) 2-Oxoglutarate + Acetyl-CoA <=> (R)-2-Hydroxybutane-1,2,4-tricarboxylate. Acetyl-CoA + H2O + 2-Oxoglutarate <=> (R)-2-Hydroxybutane-1,2,4-tricarboxylate + CoA (R00271, EC 2.3.3.14). Catalysed by methanogen homocitrate synthase: leuA (MCON_2596).
2) (R)-2-Hydroxybutane-1,2,4-tricarboxylate <=> (Z)-But-1-ene-1,2,4-tricarboxylate. (R)-2-Hydroxybutane-1,2,4-tricarboxylate <=> (Z)-But-1-ene-1,2,4-tricarboxylate + H2O (R03444, EC 4.2.1.114). Catalysed by methanogen homoaconitase large subunit: leuC1 (MCON_0444); methanogen homoaconitase small subunit: leuD1 (MCON_1922).
3) (Z)-But-1-ene-1,2,4-tricarboxylate <=> Homoisocitrate. Homoisocitrate <=> (Z)-But-1-ene-1,2,4-tricarboxylate + H2O (R04371, EC 4.2.1.114). Catalysed by methanogen homoaconitase large subunit: leuC1; methanogen homoaconitase small subunit: leuD1.
- Alternative to steps 2-3: (R)-2-Hydroxybutane-1,2,4-tricarboxylate <=> Homoisocitrate (R09720, EC 4.2.1.114). Catalysed by methanogen homoaconitase large subunit: leuC1; methanogen homoaconitase small subunit: leuD1.
4) Homoisocitrate <=> 2-Oxoadipate. Homoisocitrate + NAD+ <=> 2-Oxoadipate + CO2 + NADH + H+ (R01934, EC 1.1.1.87). Catalysed by methanogen homoisocitrate dehydrogenase: aksF (MCON_1920).
5) 2-Oxoadipate + Acetyl-CoA <=> (R)-(Homo)2-citrate. 2-Oxoadipate + Acetyl-CoA + H2O <=> (R)-(Homo)2-citrate + CoA (R08331, EC 2.3.3.-). Catalysed by methanogen homocitrate synthase: leuA.
6) (R)-(Homo)2-citrate <=> cis-(Homo)2-aconitate. (R)-(Homo)2-citrate <=> cis-(Homo)2-aconitate + H2O (R10392, EC 4.2.1.114). Catalysed by methanogen homoaconitase large subunit: leuC1; methanogen homoaconitase small subunit: leuD1.
7) cis-(Homo)2-aconitate <=> (-)-threo-Iso(homo)2-citrate. cis-(Homo)2-aconitate + H2O <=> (-)-threo-Iso(homo)2-citrate (R10393, EC 4.2.1.114). Catalysed by methanogen homoaconitase large subunit: leuC1; methanogen homoaconitase small subunit: leuD1.
- Alternative to steps 6-7: (R)-(Homo)2-citrate <=> (-)-threo-Iso(homo)2-citrate (R10391, EC 4.2.1.114). Catalysed by methanogen homoaconitase large subunit: leuC1; methanogen homoaconitase small subunit: leuD1.
8) (-)-threo-Iso(homo)2-citrate <=> 2-Oxopimelate. (-)-threo-Iso(homo)2-citrate + NAD+ <=> 2-Oxopimelate + CO2 + NADH + H+ (R08214, EC 1.1.1.-). Catalysed by methanogen homoisocitrate dehydrogenase: aksF.
9) 2-Oxopimelate + Acetyl-CoA <=> (R)-(Homo)3-citrate. 2-Oxopimelate + Acetyl-CoA + H2O <=> (R)-(Homo)3-citrate + CoA (R08332, EC 2.3.3.-). Catalysed by methanogen homocitrate synthase: leuA.
10) (R)-(Homo)3-citrate <=> cis-(Homo)3-aconitate. (R)-(Homo)3-citrate <=> cis-(Homo)3-aconitate + H2O (R10395, EC 4.2.1.114). Catalysed by methanogen homoaconitase large subunit: leuC1; methanogen homoaconitase small subunit: leuD1.
11) cis-(Homo)3-aconitate <=> (-)-threo-Iso(homo)3-citrate. cis-(Homo)3-aconitate + H2O <=> (-)-threo-Iso(homo)3-citrate (R10396, EC 4.2.1.114). Catalysed by methanogen homoaconitase large subunit: leuC1; methanogen homoaconitase small subunit: leuD1.
- Alternative to steps 10-11: (R)-(Homo)3-citrate <=> (-)-threo-Iso(homo)3-citrate (R10394, EC 4.2.1.114). Catalysed by methanogen homoaconitase large subunit: leuC1; methanogen homoaconitase small subunit: leuD1.
12) (-)-threo-Iso(homo)3-citrate <=> 2-Oxosuberate. (-)-threo-Iso(homo)3-citrate + NAD+ <=> 2-Oxosuberate + CO2 + NADH + H+ (R08215, EC 1.1.1.-). Catalysed by methanogen homoisocitrate dehydrogenase: aksF.

Methanogenesis, CO2 => methane (module M00567, complete in this genome)
1) CO2 <=> Formylmethanofuran. Formylmethanofuran + 2 Oxidized ferredoxin + H2O <=> Methanofuran + 2 Reduced ferredoxin + CO2 + 2 H+ (R03015, EC 1.2.7.12). Catalysed by formylmethanofuran dehydrogenase subunit A: fmdA (MCON_0241); formylmethanofuran dehydrogenase subunit B: fmdB (MCON_0238), fwdB (MCON_1733); formylmethanofuran dehydrogenase subunit C: fmdC (MCON_0240); formylmethanofuran dehydrogenase subunit D: fmdD (MCON_0239), fwdD (MCON_1734); 4Fe-4S ferredoxin: fmdF (MCON_0242); 4Fe-4S ferredoxin: fwdG (MCON_1732); formylmethanofuran dehydrogenase subunit E: MCON_2129, fwdE (MCON_2898).
2) Formylmethanofuran <=> 5-Formyl-5,6,7,8-tetrahydromethanopterin. Formylmethanofuran + 5,6,7,8-Tetrahydromethanopterin <=> Methanofuran + 5-Formyl-5,6,7,8-tetrahydromethanopterin (R03390, EC 2.3.1.101). Catalysed by formylmethanofuran--tetrahydromethanopterin N-formyltransferase: fhcD (MCON_1472).
3) 5-Formyl-5,6,7,8-tetrahydromethanopterin <=> 5,10-Methenyltetrahydromethanopterin. 5,10-Methenyltetrahydromethanopterin + H2O <=> 5-Formyl-5,6,7,8-tetrahydromethanopterin + H+ (R03464, EC 3.5.4.27). Catalysed by methenyltetrahydromethanopterin cyclohydrolase: mch (MCON_1290).
4) 5,10-Methenyltetrahydromethanopterin <=> 5,10-Methylenetetrahydromethanopterin. 5,10-Methylenetetrahydromethanopterin + Coenzyme F420 + H+ <=> 5,10-Methenyltetrahydromethanopterin + Reduced coenzyme F420 (R04456, EC 1.5.98.1). Catalysed by methylenetetrahydromethanopterin dehydrogenase: mtd (MCON_1052).
5) 5,10-Methylenetetrahydromethanopterin <=> 5-Methyl-5,6,7,8-tetrahydromethanopterin. 5,10-Methylenetetrahydromethanopterin + Reduced coenzyme F420 <=> 5-Methyl-5,6,7,8-tetrahydromethanopterin + Coenzyme F420 (R04464, EC 1.5.98.2). Catalysed by 5,10-methylenetetrahydromethanopterin reductase: mer (MCON_2394).
6) 5-Methyl-5,6,7,8-tetrahydromethanopterin + Coenzyme M => 2-(Methylthio)ethanesulfonate. 5-Methyl-5,6,7,8-tetrahydromethanopterin + Coenzyme M + 2 Sodium cation(side 1) <=> 5,6,7,8-Tetrahydromethanopterin + 2-(Methylthio)ethanesulfonate + 2 Sodium cation(side 2) (R04347, EC 7.2.1.4). Catalysed by tetrahydromethanopterin S-methyltransferase subunit A: mtrA (MCON_1071), MCON_2872; tetrahydromethanopterin S-methyltransferase subunit B: mtrB (MCON_1072); tetrahydromethanopterin S-methyltransferase subunit C: mtrC (MCON_1073); tetrahydromethanopterin S-methyltransferase subunit D: mtrD (MCON_1074); tetrahydromethanopterin S-methyltransferase subunit E: mtrE (MCON_1075); tetrahydromethanopterin S-methyltransferase subunit F: mtrF (MCON_1070); tetrahydromethanopterin S-methyltransferase subunit G: mtrG (MCON_1069); tetrahydromethanopterin S-methyltransferase subunit H: mtrH (MCON_1068), MCON_2873.
7) 2-(Methylthio)ethanesulfonate + Coenzyme B <=> Methane + Coenzyme M 7-mercaptoheptanoylthreonine-phosphate heterodisulfide. Coenzyme B + 2-(Methylthio)ethanesulfonate <=> Coenzyme M 7-mercaptoheptanoylthreonine-phosphate heterodisulfide + Methane (R04541, EC 2.8.4.1). Catalysed by methyl-coenzyme M reductase alpha subunit: mcrA (MCON_0759); methyl-coenzyme M reductase beta subunit: mcrB (MCON_0762); methyl-coenzyme M reductase gamma subunit: mcrG (MCON_0760).
8) Coenzyme M 7-mercaptoheptanoylthreonine-phosphate heterodisulfide <=> Coenzyme B + Coenzyme M. Coenzyme B + Coenzyme M + 2 Oxidized ferredoxin <=> Coenzyme M 7-mercaptoheptanoylthreonine-phosphate heterodisulfide + 2 Reduced ferredoxin + 2 H+ (R11931, EC 1.8.7.3). Catalysed by heterodisulfide reductase subunit A2: hdrA (MCON_3279); heterodisulfide reductase subunit B2: hdrB (MCON_3283); heterodisulfide reductase subunit C2: hdrC (MCON_3282). Alternatively: Coenzyme M 7-mercaptoheptanoylthreonine-phosphate heterodisulfide + Dihydromethanophenazine <=> Coenzyme B + Coenzyme M + Methanophenazine (R04540, EC 1.8.98.1). Catalysed by heterodisulfide reductase subunit D: hdrD (MCON_3442); heterodisulfide reductase subunit E: hdrE (MCON_3441). Alternatively: Coenzyme B + Coenzyme M + 2 Coenzyme F420 + 2 Reduced ferredoxin + 2 H+ <=> Coenzyme M 7-mercaptoheptanoylthreonine-phosphate heterodisulfide + 2 Reduced coenzyme F420 + 2 Oxidized ferredoxin (R11928, EC 1.8.98.4). Catalysed by heterodisulfide reductase subunit A2: hdrA; heterodisulfide reductase subunit B2: hdrB; heterodisulfide reductase subunit C2: hdrC. Alternatively: Coenzyme B + Coenzyme M + 2 Reduced ferredoxin + 2 H+ <=> Coenzyme M 7-mercaptoheptanoylthreonine-phosphate heterodisulfide + 2 Oxidized ferredoxin + 2 Hydrogen (R11943, EC 1.8.98.5). Catalysed by heterodisulfide reductase subunit A2: hdrA; heterodisulfide reductase subunit B2: hdrB; heterodisulfide reductase subunit C2: hdrC. Alternatively: Coenzyme B + Coenzyme M + 2 Reduced ferredoxin + 2 CO2 + 2 H+ <=> Coenzyme M 7-mercaptoheptanoylthreonine-phosphate heterodisulfide + 2 Oxidized ferredoxin + 2 Formate (R11944, EC 1.8.98.6). Catalysed by heterodisulfide reductase subunit A2: hdrA; heterodisulfide reductase subunit B2: hdrB; heterodisulfide reductase subunit C2: hdrC; formate dehydrogenase (coenzyme F420) alpha subunit: fdhA (MCON_2237).

Valine/isoleucine biosynthesis, pyruvate => valine / 2-oxobutanoate => isoleucine (module M00019, complete in this genome)
1) Pyruvate <=> (S)-2-Acetolactate. (S)-2-Acetolactate + CO2 <=> 2 Pyruvate (R00226, EC 2.2.1.6). Catalysed by acetolactate synthase I/II/III large subunit: ilvB (MCON_0410); acetolactate synthase I/III small subunit: ilvN (MCON_0411).
2) (S)-2-Acetolactate <=> 3-Hydroxy-3-methyl-2-oxobutanoic acid (R05071, EC 1.1.1.86). Catalysed by ketol-acid reductoisomerase: ilvC (MCON_0412).
3) 3-Hydroxy-3-methyl-2-oxobutanoic acid => (R)-2,3-Dihydroxy-3-methylbutanoate. (R)-2,3-Dihydroxy-3-methylbutanoate + NADP+ <=> 3-Hydroxy-3-methyl-2-oxobutanoic acid + NADPH + H+ (R04440, EC 1.1.1.86). Catalysed by ketol-acid reductoisomerase: ilvC.
- Alternative to steps 2-3: (S)-2-Acetolactate => (R)-2,3-Dihydroxy-3-methylbutanoate. (R)-2,3-Dihydroxy-3-methylbutanoate + NADP+ <=> (S)-2-Acetolactate + NADPH + H+ (R04439, EC 1.1.1.86). Catalysed by ketol-acid reductoisomerase: ilvC.
4) (R)-2,3-Dihydroxy-3-methylbutanoate <=> 3-Methyl-2-oxobutanoic acid. (R)-2,3-Dihydroxy-3-methylbutanoate <=> 3-Methyl-2-oxobutanoic acid + H2O (R04441, EC 4.2.1.9). Catalysed by dihydroxy-acid dehydratase: ilvD (MCON_1149).
5) 3-Methyl-2-oxobutanoic acid <=> L-Valine. L-Valine + 2-Oxoglutarate <=> 3-Methyl-2-oxobutanoic acid + L-Glutamate (R01214, EC 2.6.1.42). Catalysed by branched-chain amino acid aminotransferase: ilvE (MCON_2293).
6) New starting compound: 2-Oxobutanoate <=> (S)-2-Aceto-2-hydroxybutanoate. Pyruvate + 2-Oxobutanoate <=> (S)-2-Aceto-2-hydroxybutanoate + CO2 (R08648, EC 2.2.1.6). Catalysed by acetolactate synthase I/II/III large subunit: ilvB; acetolactate synthase I/III small subunit: ilvN.
7) (S)-2-Aceto-2-hydroxybutanoate <=> (R)-3-Hydroxy-3-methyl-2-oxopentanoate (R05069, EC 1.1.1.86). Catalysed by ketol-acid reductoisomerase: ilvC.
8) (R)-3-Hydroxy-3-methyl-2-oxopentanoate => (R)-2,3-Dihydroxy-3-methylpentanoate. (R)-2,3-Dihydroxy-3-methylpentanoate + NADP+ <=> (R)-3-Hydroxy-3-methyl-2-oxopentanoate + NADPH + H+ (R05068, EC 1.1.1.86). Catalysed by ketol-acid reductoisomerase: ilvC.
9) (R)-2,3-Dihydroxy-3-methylpentanoate <=> (S)-3-Methyl-2-oxopentanoic acid. (R)-2,3-Dihydroxy-3-methylpentanoate <=> (S)-3-Methyl-2-oxopentanoic acid + H2O (R05070, EC 4.2.1.9). Catalysed by dihydroxy-acid dehydratase: ilvD.
10) (S)-3-Methyl-2-oxopentanoic acid <=> L-Isoleucine. L-Isoleucine + 2-Oxoglutarate <=> (S)-3-Methyl-2-oxopentanoic acid + L-Glutamate (R02199, EC 2.6.1.42). Catalysed by branched-chain amino acid aminotransferase: ilvE.

Methanogenesis, acetate => methane (module M00357, complete in this genome)
1) Acetate <=> Acetyl phosphate. Reaction R00315. No gene is listed for this step.
2) Acetyl phosphate <=> Acetyl-CoA. Reaction R00230. No gene is listed for this step.
- Alternative to steps 1-2: Acetate <=> Acetyl-CoA. ATP + Acetate + CoA <=> AMP + Diphosphate + Acetyl-CoA (R00235, EC 6.2.1.1). Catalysed by acetyl-CoA synthetase: acsA (MCON_0556), acsA (MCON_0558), acsA (MCON_0559), acsA (MCON_0561), MCON_0780, acsA (MCON_2868).
3) Acetyl-CoA <=> 5-Methyl-5,6,7,8-tetrahydromethanopterin. Acetyl-CoA + 5,6,7,8-Tetrahydromethanopterin <=> CoA + 5-Methyl-5,6,7,8-tetrahydromethanopterin + CO (R09096). Catalysed by acetyl-CoA decarbonylase/synthase, CODH/ACS complex subunit beta: cdhC (MCON_1330), cdhC (MCON_1942); acetyl-CoA decarbonylase/synthase, CODH/ACS complex subunit delta: cdhD (MCON_1326); acetyl-CoA decarbonylase/synthase, CODH/ACS complex subunit gamma: cdhE (MCON_1325).
4) 5-Methyl-5,6,7,8-tetrahydromethanopterin + Coenzyme M => 2-(Methylthio)ethanesulfonate. Reaction R04347 (mtrA, MCON_2872, mtrB, mtrC, mtrD, mtrE, mtrF, mtrG, mtrH, MCON_2873), as in step 6 of module M00567.
5) 2-(Methylthio)ethanesulfonate + Coenzyme B <=> Methane + Coenzyme M 7-mercaptoheptanoylthreonine-phosphate heterodisulfide. Reaction R04541 (mcrA, mcrB, mcrG), as in step 7 of module M00567.
6) Coenzyme M 7-mercaptoheptanoylthreonine-phosphate heterodisulfide <=> Coenzyme B + Coenzyme M. Reaction R11931 (hdrA, hdrB, hdrC), as in step 8 of module M00567. Alternatively: Reaction R04540 (hdrD, hdrE), as in step 8 of module M00567. Alternatively: Reaction R11928 (hdrA, hdrB, hdrC), as in step 8 of module M00567. Alternatively: Reaction R11943 (hdrA, hdrB, hdrC), as in step 8 of module M00567. Alternatively: Reaction R11944 (hdrA, hdrB, hdrC, fdhA), as in step 8 of module M00567.

Lysine biosynthesis, DAP aminotransferase pathway, aspartate => lysine (module M00527, complete in this genome)
1) L-Aspartate <=> 4-Phospho-L-aspartate. ATP + L-Aspartate <=> ADP + 4-Phospho-L-aspartate (R00480, EC 2.7.2.4). Catalysed by aspartate kinase: MCON_1651.
2) 4-Phospho-L-aspartate <=> L-Aspartate 4-semialdehyde. L-Aspartate 4-semialdehyde + Orthophosphate + NADP+ <=> 4-Phospho-L-aspartate + NADPH + H+ (R02291, EC 1.2.1.11). Catalysed by aspartate-semialdehyde dehydrogenase: asd (MCON_1211).
3) L-Aspartate 4-semialdehyde <=> (2S,4S)-4-Hydroxy-2,3,4,5-tetrahydrodipicolinate. L-Aspartate 4-semialdehyde + Pyruvate <=> (2S,4S)-4-Hydroxy-2,3,4,5-tetrahydrodipicolinate + H2O (R10147, EC 4.3.3.7). Catalysed by 4-hydroxy-tetrahydrodipicolinate synthase: dapA (MCON_0804).
4) (2S,4S)-4-Hydroxy-2,3,4,5-tetrahydrodipicolinate <=> 2,3,4,5-Tetrahydrodipicolinate. 2,3,4,5-Tetrahydrodipicolinate + NAD+ + H2O <=> (2S,4S)-4-Hydroxy-2,3,4,5-tetrahydrodipicolinate + NADH + H+ (R04198, EC 1.17.1.8). Catalysed by 4-hydroxy-tetrahydrodipicolinate reductase: dapB (MCON_0803). Alternatively: 2,3,4,5-Tetrahydrodipicolinate + NADP+ + H2O <=> (2S,4S)-4-Hydroxy-2,3,4,5-tetrahydrodipicolinate + NADPH + H+ (R04199, EC 1.17.1.8). Catalysed by 4-hydroxy-tetrahydrodipicolinate reductase: dapB.
5) 2,3,4,5-Tetrahydrodipicolinate <=> LL-2,6-Diaminoheptanedioate. LL-2,6-Diaminoheptanedioate + 2-Oxoglutarate <=> 2,3,4,5-Tetrahydrodipicolinate + L-Glutamate + H2O (R07613, EC 2.6.1.83). Catalysed by LL-diaminopimelate aminotransferase: MCON_2418.
6) LL-2,6-Diaminoheptanedioate <=> meso-2,6-Diaminoheptanedioate (R02735, EC 5.1.1.7). Catalysed by diaminopimelate epimerase: dapF (MCON_0430).
7) meso-2,6-Diaminoheptanedioate <=> L-Lysine. meso-2,6-Diaminoheptanedioate <=> L-Lysine + CO2 (R00451, EC 4.1.1.20). Catalysed by diaminopimelate decarboxylase: lysA (MCON_1770).

C5 isoprenoid biosynthesis, mevalonate pathway, archaea (module M00849, complete in this genome)
1) Acetyl-CoA <=> Acetoacetyl-CoA. 2 Acetyl-CoA <=> CoA + Acetoacetyl-CoA (R00238, EC 2.3.1.9). Catalysed by acetyl-CoA C-acetyltransferase: MCON_1082.
2) Acetoacetyl-CoA + Acetyl-CoA <=> (S)-3-Hydroxy-3-methylglutaryl-CoA. (S)-3-Hydroxy-3-methylglutaryl-CoA + CoA <=> Acetyl-CoA + H2O + Acetoacetyl-CoA (R01978, EC 2.3.3.10). Catalysed by hydroxymethylglutaryl-CoA synthase: MCON_1081, MCON_3359.
3) (S)-3-Hydroxy-3-methylglutaryl-CoA => (R)-Mevalonate. (R)-Mevalonate + CoA + 2 NAD+ <=> (S)-3-Hydroxy-3-methylglutaryl-CoA + 2 NADH + 2 H+ (R02081, EC 1.1.1.88). Catalysed by hydroxymethylglutaryl-CoA reductase: mvaA (MCON_2640).
4) (R)-Mevalonate <=> (R)-5-Phosphomevalonate. ATP + (R)-Mevalonate <=> ADP + (R)-5-Phosphomevalonate (R02245, EC 2.7.1.36). Catalysed by mevalonate kinase: mvk (MCON_2559).
5) (R)-5-Phosphomevalonate <=> trans-Anhydromevalonate 5-phosphate. (R)-5-Phosphomevalonate <=> trans-Anhydromevalonate 5-phosphate + H2O (R12894, EC 4.2.1.182). Catalysed by phosphomecalonate degydratase small subunit: MCON_2875; phosphomecalonate degydratase large subunit: MCON_2874.
6) trans-Anhydromevalonate 5-phosphate <=> Isopentenyl phosphate. trans-Anhydromevalonate 5-phosphate <=> Isopentenyl phosphate + CO2 (R12895, EC 4.1.1.126). Catalysed by flavin prenyltransferase: MCON_3057; anhydromevalonate phosphate decarboxylase: MCON_1237.
7) From the product of step 3: (R)-Mevalonate <=> (R)-Mevalonate 3-phosphate. Reaction R10779. No gene is listed for this step.
8) (R)-Mevalonate 3-phosphate <=> (R)-Mevalonate 3,5-bisphosphate. Reaction R10780. No gene is listed for this step.
9) (R)-Mevalonate 3,5-bisphosphate <=> Isopentenyl phosphate. Reaction R10781. No gene is listed for this step.
10) Isopentenyl phosphate <=> Isopentenyl diphosphate. ATP + Isopentenyl phosphate <=> ADP + Isopentenyl diphosphate (R10093, EC 2.7.4.26). Catalysed by isopentenyl phosphate kinase: MCON_2558.
11) Isopentenyl diphosphate <=> Dimethylallyl diphosphate (R01123, EC 5.3.3.2). Catalysed by isopentenyl-diphosphate Delta-isomerase: fni (MCON_2557).

Tryptophan biosynthesis, chorismate => tryptophan (module M00023, complete in this genome)
1) Chorismate <=> Anthranilate. Chorismate + Ammonia <=> Anthranilate + Pyruvate + H2O (R00985, EC 4.1.3.27). Catalysed by anthranilate synthase component I: trpE (MCON_1299); anthranilate synthase component II: trpGD (MCON_1300). Alternatively: Chorismate + L-Glutamine <=> Anthranilate + Pyruvate + L-Glutamate (R00986, EC 4.1.3.27). Catalysed by anthranilate synthase component I: trpE; anthranilate synthase component II: trpGD.
2) Anthranilate <=> N-(5-Phospho-D-ribosyl)anthranilate. N-(5-Phospho-D-ribosyl)anthranilate + Diphosphate <=> Anthranilate + 5-Phospho-alpha-D-ribose 1-diphosphate (R01073, EC 2.4.2.18). Catalysed by anthranilate phosphoribosyltransferase: trpD (MCON_0565), trpD (MCON_1297).
3) N-(5-Phospho-D-ribosyl)anthranilate <=> 1-(2-Carboxyphenylamino)-1-deoxy-D-ribulose 5-phosphate (R03509, EC 5.3.1.24). Catalysed by phosphoribosylanthranilate isomerase: trpF (MCON_1298).
4) 1-(2-Carboxyphenylamino)-1-deoxy-D-ribulose 5-phosphate <=> Indoleglycerol phosphate. 1-(2-Carboxyphenylamino)-1-deoxy-D-ribulose 5-phosphate <=> Indoleglycerol phosphate + CO2 + H2O (R03508, EC 4.1.1.48). Catalysed by indole-3-glycerol phosphate synthase: trpC (MCON_1301).
5) Indoleglycerol phosphate <=> L-Tryptophan. L-Serine + Indoleglycerol phosphate <=> L-Tryptophan + D-Glyceraldehyde 3-phosphate + H2O (R02722, EC 4.2.1.20). Catalysed by tryptophan synthase alpha chain: trpA (MCON_1800); tryptophan synthase beta chain: trpB (MCON_1801); tryptophan synthase beta chain: MCON_2511.

De novo pyrimidine biosynthesis, glutamine (+ PRPP) => UMP (module M00051, complete in this genome)
1) L-Glutamine <=> Carbamoyl phosphate. 2 ATP + L-Glutamine + HCO3- + H2O <=> 2 ADP + Orthophosphate + L-Glutamate + Carbamoyl phosphate (R00575, EC 6.3.5.5). Catalysed by carbamoyl-phosphate synthase large subunit: carB (MCON_0086), carB (MCON_1025); carbamoyl-phosphate synthase small subunit: carA (MCON_1026).
2) Carbamoyl phosphate <=> N-Carbamoyl-L-aspartate. Carbamoyl phosphate + L-Aspartate <=> Orthophosphate + N-Carbamoyl-L-aspartate (R01397, EC 2.1.3.2). Catalysed by aspartate carbamoyltransferase catalytic subunit: pyrB (MCON_2631); aspartate carbamoyltransferase regulatory subunit: pyrI (MCON_2632).
3) N-Carbamoyl-L-aspartate <=> (S)-Dihydroorotate. (S)-Dihydroorotate + H2O <=> N-Carbamoyl-L-aspartate (R01993, EC 3.5.2.3). Catalysed by dihydroorotase: pyrC (MCON_1192).
4) (S)-Dihydroorotate <=> Orotate. (S)-Dihydroorotate + NAD+ <=> Orotate + H+ + NADH (R01869, EC 1.3.1.14). Catalysed by dihydroorotate dehydrogenase electron transfer subunit: MCON_2336; dihydroorotate dehydrogenase (NAD+) catalytic subunit: pyrD (MCON_2335).
5) Orotate + 5-Phospho-alpha-D-ribose 1-diphosphate <=> Orotidine 5'-phosphate. Orotidine 5'-phosphate + Diphosphate <=> Orotate + 5-Phospho-alpha-D-ribose 1-diphosphate (R01870, EC 2.4.2.10). Catalysed by orotate phosphoribosyltransferase: pyrE (MCON_1953).
6) Orotidine 5'-phosphate <=> UMP. Orotidine 5'-phosphate <=> UMP + CO2 (R00965, EC 4.1.1.23). Catalysed by orotidine-5'-phosphate decarboxylase: pyrF (MCON_2465).

F420 biosynthesis, archaea (module M00378, complete in this genome)
1) 5-Amino-6-(1-D-ribitylamino)uracil <=> 5-Amino-5-(4-hydroxybenzyl)-6-(D-ribitylimino)-5,6-dihydrouracil. 5-Amino-6-(1-D-ribitylamino)uracil + L-Tyrosine + S-Adenosyl-L-methionine <=> 5-Amino-5-(4-hydroxybenzyl)-6-(D-ribitylimino)-5,6-dihydrouracil + Iminoglycine + L-Methionine + 5'-Deoxyadenosine (R12161, EC 2.5.1.147). Catalysed by 5-amino-6-(D-ribitylamino)uracil---L-tyrosine 4-hydroxyphenyl transferase: cofH (MCON_3335).
2) 5-Amino-5-(4-hydroxybenzyl)-6-(D-ribitylimino)-5,6-dihydrouracil <=> 7,8-Didemethyl-8-hydroxy-5-deazariboflavin. 5-Amino-5-(4-hydroxybenzyl)-6-(D-ribitylimino)-5,6-dihydrouracil + S-Adenosyl-L-methionine <=> 7,8-Didemethyl-8-hydroxy-5-deazariboflavin + Ammonia + L-Methionine + 5'-Deoxyadenosine (R12162, EC 4.3.1.32). Catalysed by 7,8-didemethyl-8-hydroxy-5-deazariboflavin synthase: cofG (MCON_1058).
3) New starting compound: (2S)-2-Phospholactate <=> (2S)-Lactyl-2-diphospho-5'-guanosine. (2S)-2-Phospholactate + GTP <=> (2S)-Lactyl-2-diphospho-5'-guanosine + Diphosphate (R09397, EC 2.7.7.68). Catalysed by 2-phospho-L-lactate/phosphoenolpyruvate guanylyltransferase: MCON_0918.
4) (2S)-Lactyl-2-diphospho-5'-guanosine + 7,8-Didemethyl-8-hydroxy-5-deazariboflavin <=> Coenzyme F420-0. 7,8-Didemethyl-8-hydroxy-5-deazariboflavin + (2S)-Lactyl-2-diphospho-5'-guanosine <=> Coenzyme F420-0 + GMP (R09398, EC 2.7.8.28). Catalysed by LPPG:FO 2-phospho-L-lactate transferase: cofD (MCON_1062).
5) Coenzyme F420-0 <=> Coenzyme F420-1. Coenzyme F420-0 + GTP + L-Glutamate <=> Coenzyme F420-1 + GDP + Orthophosphate (R09399, EC 6.3.2.31). Catalysed by coenzyme F420-0:L-glutamate ligase / coenzyme F420-1:gamma-L-glutamate ligase: cofE (MCON_0919).
6) Coenzyme F420-1 <=> Coenzyme F420. Coenzyme F420-1 + GTP + L-Glutamate <=> Coenzyme F420 + GDP + Orthophosphate (R09400, EC 6.3.2.34). Catalysed by coenzyme F420-0:L-glutamate ligase / coenzyme F420-1:gamma-L-glutamate ligase: cofE.

Pentose bisphosphate pathway (nucleoside degradation), archaea, nucleoside/NMP => 3-PGA/glycerone phosphate (module M00968, complete in this genome)
1) Uridine <=> alpha-D-Ribose 1-phosphate. Reaction R01876. No gene is listed for this step.
2) New starting compound: Guanosine <=> alpha-D-Ribose 1-phosphate. Reaction R02147. No gene is listed for this step.
3) alpha-D-Ribose 1-phosphate <=> D-Ribose 1,5-bisphosphate. Reaction R11535 or R13089. No gene is listed for this step.
4) New starting compound: AMP <=> D-Ribose 1,5-bisphosphate. AMP + Orthophosphate <=> Adenine + D-Ribose 1,5-bisphosphate (R10836, EC 2.4.2.57). Catalysed by AMP phosphorylase: MCON_0583.
5) New starting compound: CMP <=> D-Ribose 1,5-bisphosphate. CMP + Orthophosphate <=> Cytosine + D-Ribose 1,5-bisphosphate (R10837, EC 2.4.2.57). Catalysed by AMP phosphorylase: MCON_0583.
6) New starting compound: UMP <=> D-Ribose 1,5-bisphosphate. UMP + Orthophosphate <=> Uracil + D-Ribose 1,5-bisphosphate (R10838, EC 2.4.2.57). Catalysed by AMP phosphorylase: MCON_0583.
7) D-Ribose 1,5-bisphosphate <=> D-Ribulose 1,5-bisphosphate (R10555, EC 5.3.1.29). Catalysed by ribose 1,5-bisphosphate isomerase: MCON_0206.
8) D-Ribulose 1,5-bisphosphate <=> 3-Phospho-D-glycerate. D-Ribulose 1,5-bisphosphate + Oxygen <=> 3-Phospho-D-glycerate + 2-Phosphoglycolate (R03140, EC 4.1.1.39). Catalysed by ribulose-bisphosphate carboxylase large chain: cbbM (MCON_3086).
9) From the product of step 7: D-Ribulose 1,5-bisphosphate <=> D-Ribulose 1-phosphate. Reaction R13090. No gene is listed for this step.
10) D-Ribulose 1-phosphate <=> Glycerone phosphate. D-Ribulose 1-phosphate <=> Glycerone phosphate + Glycolaldehyde (R12696, EC 4.1.2.17). Catalysed by L-fuculose-phosphate aldolase: MCON_1374.

Methanofuran biosynthesis (module M00935, complete in this genome)
1) D-Glyceraldehyde 3-phosphate <=> (5-Formylfuran-3-yl)methyl phosphate. (5-Formylfuran-3-yl)methyl phosphate + Orthophosphate + 2 H2O <=> 2 D-Glyceraldehyde 3-phosphate (R10935, EC 4.2.3.153). Catalysed by (5-formylfuran-3-yl)methyl phosphate synthase: MCON_2254.
2) (5-Formylfuran-3-yl)methyl phosphate <=> [5-(Aminomethyl)furan-3-yl]methyl phosphate. (5-Formylfuran-3-yl)methyl phosphate + L-Alanine <=> [5-(Aminomethyl)furan-3-yl]methyl phosphate + Pyruvate (R11038, EC 2.6.1.108). Catalysed by (5-formylfuran-3-yl)methyl phosphate transaminase: aspC (MCON_2279).
3) [5-(Aminomethyl)furan-3-yl]methyl phosphate <=> [5-(Aminomethyl)furan-3-yl]methyl diphosphate. [5-(Aminomethyl)furan-3-yl]methyl phosphate + ATP <=> [5-(Aminomethyl)furan-3-yl]methyl diphosphate + ADP (R11039, EC 2.7.4.31). Catalysed by 5-(aminomethyl)-3-furanmethanol phosphate kinase: MCON_0142.
4) New starting compound: L-Tyrosine <=> Tyramine. L-Tyrosine <=> Tyramine + CO2 (R00736, EC 4.1.1.25, 4.1.1.28). Catalysed by aromatic-L-amino-acid/L-tryptophan decarboxylase: MCON_0966; tyrosine decarboxylase / aspartate 1-decarboxylase: MCON_2882.
5) Tyramine <=> gamma-Glutamyltyramine. ATP + Tyramine + L-Glutamate <=> ADP + Orthophosphate + gamma-Glutamyltyramine (R10902, EC 6.3.4.24). Catalysed by tyramine---L-glutamate ligase: MCON_1686.
6) [5-(Aminomethyl)furan-3-yl]methyl diphosphate + gamma-Glutamyltyramine <=> (4-{4-[2-(gamma-L-Glutamylamino)ethyl]phenoxymethyl}furan-2-yl)methanamine. [5-(Aminomethyl)furan-3-yl]methyl diphosphate + gamma-Glutamyltyramine <=> (4-{4-[2-(gamma-L-Glutamylamino)ethyl]phenoxymethyl}furan-2-yl)methanamine + Diphosphate (R11040, EC 2.5.1.131). Catalysed by (4-(4-[2-(gamma-L-glutamylamino)ethyl]phenoxymethyl)furan-2-yl)methanamine synthase: MCON_2321.

Ornithine biosynthesis, glutamate => ornithine (module M00028, complete in this genome)
1) L-Glutamate <=> N-Acetyl-L-glutamate. Acetyl-CoA + L-Glutamate <=> CoA + N-Acetyl-L-glutamate (R00259, EC 2.3.1.1). Catalysed by glutamate N-acetyltransferase / amino-acid N-acetyltransferase: argJ (MCON_1455).
2) N-Acetyl-L-glutamate <=> N-Acetyl-L-glutamate 5-phosphate. ATP + N-Acetyl-L-glutamate <=> ADP + N-Acetyl-L-glutamate 5-phosphate (R02649, EC 2.7.2.8). Catalysed by acetylglutamate kinase: argB (MCON_2654).
3) N-Acetyl-L-glutamate 5-phosphate <=> N-Acetyl-L-glutamate 5-semialdehyde. N-Acetyl-L-glutamate 5-semialdehyde + Orthophosphate + NADP+ <=> N-Acetyl-L-glutamate 5-phosphate + NADPH + H+ (R03443, EC 1.2.1.38). Catalysed by N-acetyl-gamma-glutamyl-phosphate reductase: argC (MCON_1453).
4) N-Acetyl-L-glutamate 5-semialdehyde <=> N-Acetylornithine. N-Acetylornithine + 2-Oxoglutarate <=> N-Acetyl-L-glutamate 5-semialdehyde + L-Glutamate (R02283, EC 2.6.1.11). Catalysed by acetylornithine/N-succinyldiaminopimelate aminotransferase: argD (MCON_1613).
5) N-Acetylornithine <=> L-Ornithine. N-Acetylornithine + L-Glutamate <=> L-Ornithine + N-Acetyl-L-glutamate (R02282, EC 2.3.1.35). Catalysed by glutamate N-acetyltransferase / amino-acid N-acetyltransferase: argJ.

Pyrimidine ribonucleotide biosynthesis, UMP => UDP/UTP,CDP/CTP (module M00052, complete in this genome)
1) UMP <=> UDP. ATP + UMP <=> ADP + UDP (R00158, EC 2.7.4.22). Catalysed by uridylate kinase: pyrH (MCON_1967).
2) UDP <=> UTP. ATP + UDP <=> ADP + UTP (R00156, EC 2.7.4.6). Catalysed by nucleoside-diphosphate kinase: ndk (MCON_1703).
3) UTP <=> CTP. ATP + UTP + Ammonia <=> ADP + Orthophosphate + CTP (R00571, EC 6.3.4.2). Catalysed by CTP synthase: pyrG (MCON_1542). Alternatively: ATP + UTP + L-Glutamine + H2O <=> ADP + Orthophosphate + CTP + L-Glutamate (R00573, EC 6.3.4.2). Catalysed by CTP synthase: pyrG.
4) CTP <=> CDP. ATP + CDP <=> ADP + CTP (R00570, EC 2.7.4.6). Catalysed by nucleoside-diphosphate kinase: ndk.

Ectoine biosynthesis, aspartate => ectoine (module M00033, complete in this genome)
1) L-Aspartate <=> 4-Phospho-L-aspartate. Reaction R00480 (MCON_1651), as in step 1 of module M00527.
2) 4-Phospho-L-aspartate <=> L-Aspartate 4-semialdehyde. Reaction R02291 (asd), as in step 2 of module M00527.
3) L-Aspartate 4-semialdehyde <=> L-2,4-Diaminobutanoate. L-Glutamate + L-Aspartate 4-semialdehyde <=> 2-Oxoglutarate + L-2,4-Diaminobutanoate (R06977, EC 2.6.1.76). Catalysed by diaminobutyrate-2-oxoglutarate transaminase: ectB (MCON_1199).
4) L-2,4-Diaminobutanoate <=> N(gamma)-Acetyldiaminobutyrate. L-2,4-Diaminobutanoate + Acetyl-CoA <=> N(gamma)-Acetyldiaminobutyrate + CoA (R06978, EC 2.3.1.178). Catalysed by L-2,4-diaminobutyric acid acetyltransferase: ectA (MCON_1200).
5) N(gamma)-Acetyldiaminobutyrate <=> Ectoine. N(gamma)-Acetyldiaminobutyrate <=> H2O + Ectoine (R06979, EC 4.2.1.108). Catalysed by L-ectoine synthase: ectC (MCON_1198).

Molybdenum cofactor biosynthesis, GTP => molybdenum cofactor (module M00880, complete in this genome)
1) GTP <=> (8S)-3',8-Cyclo-7,8-dihydroguanosine 5'-triphosphate. GTP + S-Adenosyl-L-methionine + Reduced acceptor <=> (8S)-3',8-Cyclo-7,8-dihydroguanosine 5'-triphosphate + 5'-Deoxyadenosine + L-Methionine + Acceptor (R09394, EC 4.1.99.22). Catalysed by GTP 3',8-cyclase: moaA (MCON_2449).
2) (8S)-3',8-Cyclo-7,8-dihydroguanosine 5'-triphosphate <=> Precursor Z. (8S)-3',8-Cyclo-7,8-dihydroguanosine 5'-triphosphate + H2O <=> Precursor Z + Diphosphate (R11372, EC 4.6.1.17). Catalysed by cyclic pyranopterin monophosphate synthase: moaC (MCON_1531).
3) Precursor Z <=> Molybdopterin. Precursor Z + 2 Thiocarboxy-[sulfur-carrier protein] <=> Molybdopterin + 2 Sulfur-carrier protein (R09395, EC 2.8.1.12). Catalysed by molybdopterin synthase catalytic subunit: moaE (MCON_0249).
4) Molybdopterin <=> Adenylated molybdopterin. ATP + Molybdopterin <=> Diphosphate + Adenylated molybdopterin (R09726, EC 2.7.7.75). Catalysed by molybdopterin adenylyltransferase: MCON_2021.
5) Adenylated molybdopterin <=> Molybdoenzyme molybdenum cofactor. Adenylated molybdopterin + Molybdate <=> Molybdoenzyme molybdenum cofactor + AMP + H2O (R09735, EC 2.10.1.1). Catalysed by molybdopterin molybdotransferase: MCON_1509, MCON_2884.

Thiamine biosynthesis, archaea, AIR (+ NAD+) => TMP/TPP (module M00896, complete in this genome)
1) Glycine + NAD+ <=> ADP-5-ethyl-4-methylthiazole-2-carboxylate. NAD+ + Glycine + Hydrogen sulfide <=> Nicotinamide + ADP-5-ethyl-4-methylthiazole-2-carboxylate + 3 H2O (R12026, EC 2.4.2.59). Catalysed by sulfide-dependent adenosine diphosphate thiazole synthase: MCON_3229.
2) ADP-5-ethyl-4-methylthiazole-2-carboxylate <=> 2-(2-Carboxy-4-methylthiazol-5-yl)ethyl phosphate. Reaction R10711. No gene is listed for this step.
3) New starting compound: Aminoimidazole ribotide <=> 4-Amino-2-methyl-5-(phosphooxymethyl)pyrimidine. Aminoimidazole ribotide + S-Adenosyl-L-methionine <=> 4-Amino-2-methyl-5-(phosphooxymethyl)pyrimidine + 5'-Deoxyadenosine + L-Methionine + Formate + CO (R03472, EC 4.1.99.17). Catalysed by phosphomethylpyrimidine synthase: thiC (MCON_1611).
4) 4-Amino-2-methyl-5-(phosphooxymethyl)pyrimidine <=> 4-Amino-5-hydroxymethyl-2-methylpyrimidine diphosphate. ATP + 4-Amino-2-methyl-5-(phosphooxymethyl)pyrimidine <=> ADP + 4-Amino-5-hydroxymethyl-2-methylpyrimidine diphosphate (R04509, EC 2.7.4.7). Catalysed by hydroxymethylpyrimidine kinase / phosphomethylpyrimidine kinase / thiamine-phosphate diphosphorylase: thiD (MCON_0806).
5) 4-Amino-5-hydroxymethyl-2-methylpyrimidine diphosphate + 2-(2-Carboxy-4-methylthiazol-5-yl)ethyl phosphate <=> Thiamin monophosphate. 4-Amino-5-hydroxymethyl-2-methylpyrimidine diphosphate + 2-(2-Carboxy-4-methylthiazol-5-yl)ethyl phosphate <=> Thiamin monophosphate + Diphosphate + CO2 (R10712, EC 2.5.1.3). Catalysed by thiamine-phosphate pyrophosphorylase: thiE (MCON_3369); hydroxymethylpyrimidine kinase / phosphomethylpyrimidine kinase / thiamine-phosphate diphosphorylase: thiD.
6) Thiamin monophosphate <=> Thiamin diphosphate. ATP + Thiamin monophosphate <=> ADP + Thiamin diphosphate (R00617, EC 2.7.4.16). Catalysed by thiamine-monophosphate kinase: thiL (MCON_3190).
